Pathway: Biosynthesis of cofactors - Mixta calida (part 1 of 2)
KEGG pathway pcd01240
Organism: Mixta calida (Prokaryotes > Bacteria > Enterobacteria > Mixta)
Genes are placed on KEGG's reference pathway by orthology. The organism may not use every step.
Class: Pathway map

Heme biosynthesis, plants and bacteria, glutamate => heme (module M00121, complete in this genome)
1. L-Glutamate => L-Glutamyl-tRNA(Glu). tRNA(Glu) + L-Glutamate + ATP <=> L-Glutamyl-tRNA(Glu) + Diphosphate + AMP (R05578, EC 6.1.1.17). Catalysed by glutamyl-tRNA synthetase: C2E16_15025.
2. L-Glutamyl-tRNA(Glu) => (S)-4-Amino-5-oxopentanoate. L-Glutamyl-tRNA(Glu) + NADPH + H+ <=> (S)-4-Amino-5-oxopentanoate + tRNA(Glu) + NADP+ (R04109, EC 1.2.1.70). Catalysed by glutamyl-tRNA reductase: C2E16_09460.
3. (S)-4-Amino-5-oxopentanoate => 5-Aminolevulinate. 5-Aminolevulinate <=> (S)-4-Amino-5-oxopentanoate (R02272, EC 5.4.3.8). Catalysed by glutamate-1-semialdehyde 2,1-aminomutase: hemL (C2E16_04605).
4. 5-Aminolevulinate => Porphobilinogen. 2 5-Aminolevulinate <=> Porphobilinogen + 2 H2O (R00036, EC 4.2.1.24). Catalysed by porphobilinogen synthase: C2E16_01460.
5. Porphobilinogen => Hydroxymethylbilane. 4 Porphobilinogen + H2O <=> Hydroxymethylbilane + 4 Ammonia (R00084, EC 2.5.1.61). Catalysed by hydroxymethylbilane synthase: C2E16_19695.
6. Hydroxymethylbilane => Uroporphyrinogen III. Hydroxymethylbilane <=> Uroporphyrinogen III + H2O (R03165, EC 4.2.1.75). Catalysed by uroporphyrinogen-III synthase: C2E16_19700.
7. Uroporphyrinogen III => Coproporphyrinogen III. Uroporphyrinogen III <=> Coproporphyrinogen III + 4 CO2 (R03197, EC 4.1.1.37). Catalysed by uroporphyrinogen decarboxylase: C2E16_19310.
8. Coproporphyrinogen III => Protoporphyrinogen IX. Coproporphyrinogen III + Oxygen <=> Protoporphyrinogen IX + 2 CO2 + 2 H2O (R03220, EC 1.3.3.3). Catalysed by coproporphyrinogen III oxidase: C2E16_15200. Alternatively: Coproporphyrinogen III + 2 S-Adenosyl-L-methionine <=> Protoporphyrinogen IX + 2 CO2 + 2 L-Methionine + 2 5'-Deoxyadenosine (R06895, EC 1.3.98.3). Catalysed by oxygen-independent coproporphyrinogen III oxidase: hemN (C2E16_20435).
9. Protoporphyrinogen IX => Protoporphyrin. Protoporphyrinogen IX + 3 Quinone <=> Protoporphyrin + 3 Hydroquinone (R09489, EC 1.3.5.3). Catalysed by menaquinone-dependent protoporphyrinogen oxidase: C2E16_19460.
10. Protoporphyrin => Heme. Protoporphyrin + Fe2+ <=> Heme + 2 H+ (R00310, EC 4.98.1.1). Catalysed by protoporphyrin/coproporphyrin ferrochelatase: C2E16_05910.

Pimeloyl-ACP biosynthesis, BioC-BioH pathway, malonyl-ACP => pimeloyl-ACP (module M00572, complete in this genome)
1. Malonyl-[acyl-carrier protein] => Malonyl-[acp] methyl ester. S-Adenosyl-L-methionine + Malonyl-[acyl-carrier protein] <=> S-Adenosyl-L-homocysteine + Malonyl-[acp] methyl ester (R09543, EC 2.1.1.197). Catalysed by malonyl-CoA O-methyltransferase: C2E16_06790.
2. Malonyl-[acp] methyl ester => 3-Ketoglutaryl-[acp] methyl ester. Malonyl-[acp] methyl ester + Malonyl-[acyl-carrier protein] <=> 3-Ketoglutaryl-[acp] methyl ester + CO2 + Acyl-carrier protein (R10115, EC 2.3.1.179, 2.3.1.41). Catalysed by 3-oxoacyl-[acyl-carrier-protein] synthase I: C2E16_14750; 3-oxoacyl-[acyl-carrier-protein] synthase II: fabF (C2E16_08315).
3. 3-Ketoglutaryl-[acp] methyl ester => 3-Hydroxyglutaryl-[acp] methyl ester. 3-Ketoglutaryl-[acp] methyl ester + NADPH + H+ <=> 3-Hydroxyglutaryl-[acp] methyl ester + NADP+ (R10116, EC 1.1.1.100). Catalysed by 3-oxoacyl-[acyl-carrier protein] reductase: C2E16_04410, C2E16_07945, C2E16_08305.
4. 3-Hydroxyglutaryl-[acp] methyl ester => Enoylglutaryl-[acp] methyl ester. 3-Hydroxyglutaryl-[acp] methyl ester <=> Enoylglutaryl-[acp] methyl ester + H2O (R10117, EC 4.2.1.59). Catalysed by 3-hydroxyacyl-[acyl-carrier-protein] dehydratase: fabZ (C2E16_04720).
5. Enoylglutaryl-[acp] methyl ester => Glutaryl-[acp] methyl ester. Enoylglutaryl-[acp] methyl ester + NADPH + H+ <=> Glutaryl-[acp] methyl ester + NADP+ (R10118, EC 1.3.1.10). Catalysed by enoyl-[acyl-carrier protein] reductase I: C2E16_10980.
6. Glutaryl-[acp] methyl ester => 3-Ketopimeloyl-[acp] methyl ester. Glutaryl-[acp] methyl ester + Malonyl-[acyl-carrier protein] <=> 3-Ketopimeloyl-[acp] methyl ester + CO2 + Acyl-carrier protein (R10119, EC 2.3.1.179, 2.3.1.41). Catalysed by 3-oxoacyl-[acyl-carrier-protein] synthase I: C2E16_14750; 3-oxoacyl-[acyl-carrier-protein] synthase II: fabF.
7. 3-Ketopimeloyl-[acp] methyl ester => 3-Hydroxypimeloyl-[acp] methyl ester. 3-Ketopimeloyl-[acp] methyl ester + NADPH + H+ <=> 3-Hydroxypimeloyl-[acp] methyl ester + NADP+ (R10120, EC 1.1.1.100). Catalysed by 3-oxoacyl-[acyl-carrier protein] reductase: C2E16_04410, C2E16_07945, C2E16_08305.
8. 3-Hydroxypimeloyl-[acp] methyl ester => Enoylpimeloyl-[acp] methyl ester. 3-Hydroxypimeloyl-[acp] methyl ester <=> Enoylpimeloyl-[acp] methyl ester + H2O (R10121, EC 4.2.1.59). Catalysed by 3-hydroxyacyl-[acyl-carrier-protein] dehydratase: fabZ.
9. Enoylpimeloyl-[acp] methyl ester => Pimeloyl-[acyl-carrier protein] methyl ester. Enoylpimeloyl-[acp] methyl ester + NADPH + H+ <=> Pimeloyl-[acyl-carrier protein] methyl ester + NADP+ (R10122, EC 1.3.1.10). Catalysed by enoyl-[acyl-carrier protein] reductase I: C2E16_10980.
10. Pimeloyl-[acyl-carrier protein] methyl ester => Pimeloyl-[acyl-carrier protein]. Pimeloyl-[acyl-carrier protein] methyl ester + H2O <=> Pimeloyl-[acyl-carrier protein] + Methanol (R09725, EC 3.1.1.85). Catalysed by pimeloyl-[acyl-carrier protein] methyl ester esterase: bioH (C2E16_01785).

Riboflavin biosynthesis, plants and bacteria, GTP => riboflavin/FMN/FAD (module M00125, complete in this genome)
1. GTP => 2,5-Diamino-6-(5-phospho-D-ribosylamino)pyrimidin-4(3H)-one. GTP + 4 H2O <=> Formate + 2,5-Diamino-6-(5-phospho-D-ribosylamino)pyrimidin-4(3H)-one + 2 Orthophosphate (R00425, EC 3.5.4.25). Catalysed by GTP cyclohydrolase II: ribA (C2E16_11110).
2. 2,5-Diamino-6-(5-phospho-D-ribosylamino)pyrimidin-4(3H)-one => 5-Amino-6-(5'-phosphoribosylamino)uracil. 2,5-Diamino-6-(5-phospho-D-ribosylamino)pyrimidin-4(3H)-one + H2O <=> 5-Amino-6-(5'-phosphoribosylamino)uracil + Ammonia (R03459, EC 3.5.4.26). Catalysed by diaminohydroxyphosphoribosylaminopyrimidine deaminase / 5-amino-6-(5-phosphoribosylamino)uracil reductase: C2E16_05615.
3. 5-Amino-6-(5'-phosphoribosylamino)uracil => 5-Amino-6-(5'-phospho-D-ribitylamino)uracil. 5-Amino-6-(5'-phospho-D-ribitylamino)uracil + NADP+ <=> 5-Amino-6-(5'-phosphoribosylamino)uracil + NADPH + H+ (R03458, EC 1.1.1.193). Catalysed by diaminohydroxyphosphoribosylaminopyrimidine deaminase / 5-amino-6-(5-phosphoribosylamino)uracil reductase: C2E16_05615.
4. 5-Amino-6-(5'-phospho-D-ribitylamino)uracil => 5-Amino-6-(1-D-ribitylamino)uracil. 5-Amino-6-(5'-phospho-D-ribitylamino)uracil + H2O <=> 5-Amino-6-(1-D-ribitylamino)uracil + Orthophosphate (R07280, EC 3.1.3.104). Catalysed by FMN hydrolase / 5-amino-6-(5-phospho-D-ribitylamino)uracil phosphatase: C2E16_06165; FMN hydrolase / 5-amino-6-(5-phospho-D-ribitylamino)uracil phosphatase: C2E16_19645.
5. New starting compound: D-Ribulose 5-phosphate => L-3,4-Dihydroxybutan-2-one 4-phosphate. D-Ribulose 5-phosphate <=> L-3,4-Dihydroxybutan-2-one 4-phosphate + Formate (R07281, EC 4.1.99.12). Catalysed by 3,4-dihydroxy 2-butanone 4-phosphate synthase: ribB (C2E16_17815).
6. 5-Amino-6-(1-D-ribitylamino)uracil + L-3,4-Dihydroxybutan-2-one 4-phosphate => 6,7-Dimethyl-8-(D-ribityl)lumazine. 5-Amino-6-(1-D-ribitylamino)uracil + L-3,4-Dihydroxybutan-2-one 4-phosphate <=> 6,7-Dimethyl-8-(D-ribityl)lumazine + 2 H2O + Orthophosphate (R04457, EC 2.5.1.78). Catalysed by 6,7-dimethyl-8-ribityllumazine synthase: C2E16_05620.
7. 6,7-Dimethyl-8-(D-ribityl)lumazine => Riboflavin. 2 6,7-Dimethyl-8-(D-ribityl)lumazine <=> Riboflavin + 5-Amino-6-(1-D-ribitylamino)uracil (R00066, EC 2.5.1.9). Catalysed by riboflavin synthase: C2E16_09930.
8. Riboflavin => FMN. ATP + Riboflavin <=> ADP + FMN (R00549, EC 2.7.1.26). Catalysed by riboflavin kinase / FMN adenylyltransferase: C2E16_04000.
9. FMN => FAD. ATP + FMN <=> Diphosphate + FAD (R00161, EC 2.7.7.2). Catalysed by riboflavin kinase / FMN adenylyltransferase: C2E16_04000.

Ubiquinone biosynthesis, prokaryotes, chorismate (+ polyprenyl-PP) => ubiquinol (module M00117, complete in this genome)
1. Chorismate <=> 4-Hydroxybenzoate. 4-Hydroxybenzoate + Pyruvate <=> Chorismate (R01302, EC 4.1.3.40). Catalysed by chorismate lyase: C2E16_19175.
2. 4-Hydroxybenzoate + all-trans-Polyprenyl diphosphate => 4-Hydroxy-3-polyprenylbenzoate. all-trans-Polyprenyl diphosphate + 4-Hydroxybenzoate <=> 4-Hydroxy-3-polyprenylbenzoate + Diphosphate (R05000, EC 2.5.1.39). Catalysed by 4-hydroxybenzoate polyprenyltransferase: ubiA (C2E16_19170).
3. 4-Hydroxy-3-polyprenylbenzoate => 2-Polyprenylphenol. 2-Polyprenylphenol + CO2 <=> 4-Hydroxy-3-polyprenylbenzoate (R04985, EC 4.1.1.98). Catalysed by 4-hydroxy-3-polyprenylbenzoate decarboxylase: C2E16_19495; flavin prenyltransferase: C2E16_10445, C2E16_14645.
4. 2-Polyprenylphenol => 2-Polyprenyl-6-hydroxyphenol. 2-Polyprenylphenol + NADPH + H+ + Oxygen <=> 2-Polyprenyl-6-hydroxyphenol + NADP+ + H2O (R08768, EC 1.14.13.240). Catalysed by 2-polyprenylphenol 6-hydroxylase: C2E16_17175.
5. 2-Polyprenyl-6-hydroxyphenol => 2-Polyprenyl-6-methoxyphenol. 2-Polyprenyl-6-hydroxyphenol + S-Adenosyl-L-methionine <=> 2-Polyprenyl-6-methoxyphenol + S-Adenosyl-L-homocysteine (R08769, EC 2.1.1.222). Catalysed by 2-polyprenyl-6-hydroxyphenyl methylase / 3-demethylubiquinone-9 3-methyltransferase: C2E16_14325.
6. 2-Polyprenyl-6-methoxyphenol => 2-Methoxy-6-all-trans-polyprenyl-1,4-benzoquinol. 2-Polyprenyl-6-methoxyphenol + Oxygen <=> 2-Methoxy-6-all-trans-polyprenyl-1,4-benzoquinol + H2O (R12658, EC 1.14.13.-). Catalysed by 2-octaprenyl-6-methoxyphenol hydroxylase: C2E16_17180.
7. 2-Methoxy-6-all-trans-polyprenyl-1,4-benzoquinol => 5-Methoxy-2-methyl-3-(all-trans-polyprenyl)benzene-1,4-diol. S-Adenosyl-L-methionine + 2-Methoxy-6-all-trans-polyprenyl-1,4-benzoquinol <=> S-Adenosyl-L-homocysteine + 5-Methoxy-2-methyl-3-(all-trans-polyprenyl)benzene-1,4-diol (R09737, EC 2.1.1.201). Catalysed by demethylmenaquinone methyltransferase / 2-methoxy-6-polyprenyl-1,4-benzoquinol methylase: C2E16_19535.
8. 5-Methoxy-2-methyl-3-(all-trans-polyprenyl)benzene-1,4-diol => 3-Demethylubiquinol. 5-Methoxy-2-methyl-3-(all-trans-polyprenyl)benzene-1,4-diol + Reduced acceptor + Oxygen <=> 3-Demethylubiquinol + Acceptor + H2O (R12067, EC 1.14.99.60). Catalysed by 3-demethoxyubiquinol 3-hydroxylase: ubiF (C2E16_06335).
9. 3-Demethylubiquinol => Ubiquinol. S-Adenosyl-L-methionine + 3-Demethylubiquinol <=> S-Adenosyl-L-homocysteine + Ubiquinol (R12657, EC 2.1.1.64). Catalysed by 2-polyprenyl-6-hydroxyphenyl methylase / 3-demethylubiquinone-9 3-methyltransferase: C2E16_14325.

Thiamine biosynthesis, prokaryotes, AIR (+ DXP/tyrosine) => TMP/TPP (module M00127, complete in this genome)
1. Sulfur-carrier protein => Adenylyl-[sulfur-carrier protein]. Sulfur-carrier protein + ATP <=> Adenylyl-[sulfur-carrier protein] + Diphosphate (R07459, EC 2.7.7.73). Catalysed by sulfur carrier protein ThiS adenylyltransferase: C2E16_19335.
2. Adenylyl-[sulfur-carrier protein] => Thiocarboxy-[sulfur-carrier protein]. [Enzyme]-S-sulfanylcysteine + Adenylyl-[sulfur-carrier protein] + Reduced acceptor <=> AMP + Thiocarboxy-[sulfur-carrier protein] + [Enzyme]-cysteine + Acceptor (R07461, EC 2.8.1.4). Catalysed by tRNA uracil 4-sulfurtransferase: C2E16_05665.
3. New starting compound: L-Tyrosine => Iminoglycine. L-Tyrosine + S-Adenosyl-L-methionine + Reduced acceptor <=> Iminoglycine + 4-Cresol + 5'-Deoxyadenosine + L-Methionine + Acceptor (R10246, EC 4.1.99.19). Catalysed by 2-iminoacetate synthase: C2E16_19350.
4. 1-Deoxy-D-xylulose 5-phosphate + Iminoglycine + Thiocarboxy-[sulfur-carrier protein] => 2-[(2R,5Z)-2-Carboxy-4-methylthiazol-5(2H)-ylidene]ethyl phosphate. 1-Deoxy-D-xylulose 5-phosphate + Iminoglycine + Thiocarboxy-[sulfur-carrier protein] <=> 2-[(2R,5Z)-2-Carboxy-4-methylthiazol-5(2H)-ylidene]ethyl phosphate + Sulfur-carrier protein + 2 H2O (R10247, EC 2.8.1.10). Catalysed by thiazole synthase: C2E16_19345.
5. 2-[(2R,5Z)-2-Carboxy-4-methylthiazol-5(2H)-ylidene]ethyl phosphate => 2-(2-Carboxy-4-methylthiazol-5-yl)ethyl phosphate. Reaction R09977. No gene is listed for this step.
6. New starting compound: Aminoimidazole ribotide => 4-Amino-2-methyl-5-(phosphooxymethyl)pyrimidine. Aminoimidazole ribotide + S-Adenosyl-L-methionine <=> 4-Amino-2-methyl-5-(phosphooxymethyl)pyrimidine + 5'-Deoxyadenosine + L-Methionine + Formate + CO (R03472, EC 4.1.99.17). Catalysed by phosphomethylpyrimidine synthase: C2E16_19325.
7. 4-Amino-2-methyl-5-(phosphooxymethyl)pyrimidine => 4-Amino-5-hydroxymethyl-2-methylpyrimidine diphosphate. ATP + 4-Amino-2-methyl-5-(phosphooxymethyl)pyrimidine <=> ADP + 4-Amino-5-hydroxymethyl-2-methylpyrimidine diphosphate (R04509, EC 2.7.4.7). Catalysed by hydroxymethylpyrimidine/phosphomethylpyrimidine kinase: thiD (C2E16_13855).
8. 4-Amino-5-hydroxymethyl-2-methylpyrimidine diphosphate + 2-(2-Carboxy-4-methylthiazol-5-yl)ethyl phosphate => Thiamin monophosphate. 4-Amino-5-hydroxymethyl-2-methylpyrimidine diphosphate + 2-(2-Carboxy-4-methylthiazol-5-yl)ethyl phosphate <=> Thiamin monophosphate + Diphosphate + CO2 (R10712, EC 2.5.1.3). Catalysed by thiamine-phosphate pyrophosphorylase: C2E16_19330.
9. Thiamin monophosphate => Thiamin diphosphate. ATP + Thiamin monophosphate <=> ADP + Thiamin diphosphate (R00617, EC 2.7.4.16). Catalysed by thiamine-monophosphate kinase: C2E16_05630.

Siroheme biosynthesis, glutamyl-tRNA => siroheme (module M00846, complete in this genome)
1. L-Glutamyl-tRNA(Glu) => (S)-4-Amino-5-oxopentanoate. Reaction R04109 (C2E16_09460), as in step 2 of module M00121.
2. (S)-4-Amino-5-oxopentanoate => 5-Aminolevulinate. Reaction R02272 (hemL), as in step 3 of module M00121.
3. 5-Aminolevulinate => Porphobilinogen. Reaction R00036 (C2E16_01460), as in step 4 of module M00121.
4. Porphobilinogen => Hydroxymethylbilane. Reaction R00084 (C2E16_19695), as in step 5 of module M00121.
5. Hydroxymethylbilane => Uroporphyrinogen III. Reaction R03165 (C2E16_19700), as in step 6 of module M00121.
6. Uroporphyrinogen III => Precorrin 2. 2 S-Adenosyl-L-methionine + Uroporphyrinogen III <=> 2 S-Adenosyl-L-homocysteine + Precorrin 2 (R03194, EC 2.1.1.107). Catalysed by uroporphyrin-III C-methyltransferase / precorrin-2 dehydrogenase / sirohydrochlorin ferrochelatase: cobA (C2E16_01925), cobA (C2E16_16655); uroporphyrin-III C-methyltransferase: C2E16_19705.
7. Precorrin 2 => Sirohydrochlorin. Precorrin 2 + NAD+ <=> Sirohydrochlorin + NADH + H+ (R03947, EC 1.3.1.76). Catalysed by uroporphyrin-III C-methyltransferase / precorrin-2 dehydrogenase / sirohydrochlorin ferrochelatase: cobA.
8. Sirohydrochlorin => Siroheme. Siroheme + 2 H+ <=> Fe2+ + Sirohydrochlorin (R02864, EC 4.99.1.4). Catalysed by uroporphyrin-III C-methyltransferase / precorrin-2 dehydrogenase / sirohydrochlorin ferrochelatase: cobA.

Ubiquinone biosynthesis, O2-independent, prokaryotes, chorismate (+ polyprenyl-PP) => ubiquinol (module M00989, complete in this genome)
1. Chorismate <=> 4-Hydroxybenzoate. Reaction R01302 (C2E16_19175), as in step 1 of module M00117.
2. 4-Hydroxybenzoate + all-trans-Polyprenyl diphosphate => 4-Hydroxy-3-polyprenylbenzoate. Reaction R05000 (ubiA), as in step 2 of module M00117.
3. 4-Hydroxy-3-polyprenylbenzoate => 2-Polyprenylphenol. Reaction R04985 (C2E16_19495, C2E16_10445, C2E16_14645), as in step 3 of module M00117.
4. 2-Polyprenylphenol => 2-Polyprenyl-6-hydroxyphenol. 2-Polyprenylphenol + Prephenate + Acceptor <=> 2-Polyprenyl-6-hydroxyphenol + Phenylpyruvate + CO2 + Reduced acceptor (R13439, EC 1.97.1.15). Catalysed by 2-(all-trans-polyprenyl)phenol 6-hydroxylase (prephenate) UbiU: C2E16_02850; 2-(all-trans-polyprenyl)phenol 6-hydroxylase (prephenate) UbiV: C2E16_02845.
5. 2-Polyprenyl-6-hydroxyphenol => 2-Polyprenyl-6-methoxyphenol. Reaction R08769 (C2E16_14325), as in step 5 of module M00117.
6. 2-Polyprenyl-6-methoxyphenol => 2-Methoxy-6-all-trans-polyprenyl-1,4-benzoquinol. 2-Polyprenyl-6-methoxyphenol + Prephenate + Acceptor <=> 2-Methoxy-6-all-trans-polyprenyl-1,4-benzoquinol + Phenylpyruvate + CO2 + Reduced acceptor (R13440, EC 1.97.1.15). Catalysed by 2-(all-trans-polyprenyl)phenol 6-hydroxylase (prephenate) UbiU: C2E16_02850; 2-(all-trans-polyprenyl)phenol 6-hydroxylase (prephenate) UbiV: C2E16_02845.
7. 2-Methoxy-6-all-trans-polyprenyl-1,4-benzoquinol => 5-Methoxy-2-methyl-3-(all-trans-polyprenyl)benzene-1,4-diol. Reaction R09737 (C2E16_19535), as in step 7 of module M00117.
8. 5-Methoxy-2-methyl-3-(all-trans-polyprenyl)benzene-1,4-diol => 3-Demethylubiquinol. 5-Methoxy-2-methyl-3-(all-trans-polyprenyl)benzene-1,4-diol + Prephenate + Acceptor <=> 3-Demethylubiquinol + Phenylpyruvate + CO2 + Reduced acceptor (R13441, EC 1.97.1.15). Catalysed by 2-(all-trans-polyprenyl)phenol 6-hydroxylase (prephenate) UbiU: C2E16_02850; 2-(all-trans-polyprenyl)phenol 6-hydroxylase (prephenate) UbiV: C2E16_02845.
9. 3-Demethylubiquinol => Ubiquinol. Reaction R12657 (C2E16_14325), as in step 9 of module M00117.

NAD biosynthesis, aspartate => quinolinate => NAD (module M00115, complete in this genome)
1. L-Aspartate => Iminoaspartate. L-Aspartate + Oxygen <=> Iminoaspartate + Hydrogen peroxide (R00481, EC 1.4.3.16). Catalysed by L-aspartate oxidase: C2E16_15855. Alternatively: L-Aspartate + NAD+ <=> Iminoaspartate + NADH + H+ (R07410, EC 1.4.1.21). Catalysed by aspartate dehydrogenase: C2E16_17280. Alternatively: L-Aspartate + NADP+ <=> Iminoaspartate + NADPH + H+ (R07407, EC 1.4.1.21). Catalysed by aspartate dehydrogenase: C2E16_17280.
2. Iminoaspartate => Quinolinate. Quinolinate + 2 H2O + Orthophosphate <=> Iminoaspartate + Glycerone phosphate (R04292, EC 2.5.1.72). Catalysed by quinolinate synthase: C2E16_06655.
3. Quinolinate => Nicotinate D-ribonucleotide. Nicotinate D-ribonucleotide + Diphosphate + CO2 <=> Quinolinate + 5-Phospho-alpha-D-ribose 1-diphosphate (R03348, EC 2.4.2.19). Catalysed by nicotinate-nucleotide pyrophosphorylase (carboxylating): C2E16_04330.
4. Nicotinate D-ribonucleotide => Deamino-NAD+. ATP + Nicotinate D-ribonucleotide <=> Diphosphate + Deamino-NAD+ (R03005, EC 2.7.7.18). Catalysed by nicotinate-nucleotide adenylyltransferase: C2E16_06260.
5. Deamino-NAD+ => NAD+. ATP + Deamino-NAD+ + Ammonia <=> AMP + Diphosphate + NAD+ (R00189, EC 6.3.1.5). Catalysed by NAD+ synthase: nadE (C2E16_09645).

Pyridoxal phosphate biosynthesis, erythrose-4P => pyridoxal-P (module M00124, complete in this genome)
1. D-Erythrose 4-phosphate <=> 4-Phospho-D-erythronate. D-Erythrose 4-phosphate + NAD+ + H2O <=> 4-Phospho-D-erythronate + NADH + H+ (R01825, EC 1.2.1.72). Catalysed by D-erythrose 4-phosphate dehydrogenase: C2E16_17250.
2. 4-Phospho-D-erythronate <=> 2-Oxo-3-hydroxy-4-phosphobutanoate. 4-Phospho-D-erythronate + NAD+ <=> 2-Oxo-3-hydroxy-4-phosphobutanoate + NADH + H+ (R04210, EC 1.1.1.290). Catalysed by erythronate-4-phosphate dehydrogenase: C2E16_14715.
3. 2-Oxo-3-hydroxy-4-phosphobutanoate <=> O-Phospho-4-hydroxy-L-threonine. O-Phospho-4-hydroxy-L-threonine + 2-Oxoglutarate <=> 2-Oxo-3-hydroxy-4-phosphobutanoate + L-Glutamate (R05085, EC 2.6.1.52). Catalysed by phosphoserine aminotransferase: C2E16_07530.
4. O-Phospho-4-hydroxy-L-threonine => 2-Amino-3-oxo-4-phosphonooxybutyrate. O-Phospho-4-hydroxy-L-threonine + NAD+ <=> 2-Amino-3-oxo-4-phosphonooxybutyrate + NADH + H+ (R05681, EC 1.1.1.262). Catalysed by 4-hydroxythreonine-4-phosphate dehydrogenase: pdxA (C2E16_04075).
5. 2-Amino-3-oxo-4-phosphonooxybutyrate => 3-Amino-2-oxopropyl phosphate. 2-Amino-3-oxo-4-phosphonooxybutyrate <=> 3-Amino-2-oxopropyl phosphate + CO2 (R07406, EC 1.1.1.262). Catalysed by 4-hydroxythreonine-4-phosphate dehydrogenase: pdxA.
6. 3-Amino-2-oxopropyl phosphate => Pyridoxine phosphate. 3-Amino-2-oxopropyl phosphate + 1-Deoxy-D-xylulose 5-phosphate <=> Pyridoxine phosphate + Orthophosphate + 2 H2O (R05838, EC 2.6.99.2). Catalysed by pyridoxine 5-phosphate synthase: C2E16_15805.
7. Pyridoxine phosphate => Pyridoxal phosphate. Pyridoxine phosphate + Oxygen <=> Hydrogen peroxide + Pyridoxal phosphate (R00278, EC 1.4.3.5). Catalysed by pyridoxamine 5'-phosphate oxidase: pdxH (C2E16_10025).

De novo pyrimidine biosynthesis, glutamine (+ PRPP) => UMP (module M00051, complete in this genome)
1. L-Glutamine => Carbamoyl phosphate. 2 ATP + L-Glutamine + HCO3- + H2O <=> 2 ADP + Orthophosphate + L-Glutamate + Carbamoyl phosphate (R00575, EC 6.3.5.5). Catalysed by carbamoyl-phosphate synthase large subunit: carB (C2E16_04035); carbamoyl-phosphate synthase small subunit: C2E16_04030.
2. Carbamoyl phosphate => N-Carbamoyl-L-aspartate. Carbamoyl phosphate + L-Aspartate <=> Orthophosphate + N-Carbamoyl-L-aspartate (R01397, EC 2.1.3.2). Catalysed by aspartate carbamoyltransferase catalytic subunit: C2E16_02940; aspartate carbamoyltransferase regulatory subunit: C2E16_02935.
3. N-Carbamoyl-L-aspartate => (S)-Dihydroorotate. (S)-Dihydroorotate + H2O <=> N-Carbamoyl-L-aspartate (R01993, EC 3.5.2.3). Catalysed by dihydroorotase: C2E16_08160, C2E16_18295.
4. (S)-Dihydroorotate => Orotate. (S)-Dihydroorotate + Quinone <=> Orotate + Hydroquinone (R01868, EC 1.3.5.2). Catalysed by dihydroorotate dehydrogenase: C2E16_07675.
5. Orotate + 5-Phospho-alpha-D-ribose 1-diphosphate => Orotidine 5'-phosphate. Orotidine 5'-phosphate + Diphosphate <=> Orotate + 5-Phospho-alpha-D-ribose 1-diphosphate (R01870, EC 2.4.2.10). Catalysed by orotate phosphoribosyltransferase: C2E16_20300.
6. Orotidine 5'-phosphate => UMP. Orotidine 5'-phosphate <=> UMP + CO2 (R00965, EC 4.1.1.23). Catalysed by orotidine-5'-phosphate decarboxylase: C2E16_11090.

Pyrimidine ribonucleotide biosynthesis, UMP => UDP/UTP,CDP/CTP (module M00052, complete in this genome)
1. UMP <=> UDP. ATP + UMP <=> ADP + UDP (R00158, EC 2.7.4.22). Catalysed by uridylate kinase: C2E16_04675.
2. UDP <=> UTP. ATP + UDP <=> ADP + UTP (R00156, EC 2.7.4.6). Catalysed by nucleoside-diphosphate kinase: C2E16_15635.
